Generated by homology with MetaCyc database (JunGeng/Microbiota-D3): starch biosynthesis
Organism: Coprococcus eutactus ATCC 27759
3 reactions and 7 genes.

- ATP + alpha-D-glucopyranose 1-phosphate + H+ => ADP-alpha-D-glucose + diphosphate in the system. ADP-glucose pyrophosphorylase;glucose 1-phosphate adenylyltransferase;glucose-1-phosphate adenylyltransferase (EC 2.7.7.27), encoded by NQ536_RS11535 [WP_004853325.1] or glgD [WP_004853328.1]. Rhea 12121; KEGG R00948.
- alpha-D-glucopyranose 1-phosphate <=> D-glucose-6-phosphate in the system. phosphoglucomutase;alpha-phosphoglucomutase (EC 5.4.2.2), encoded by NQ536_RS01705 [WP_004851799.1] or NQ536_RS01700 [WP_004851802.1] or WP_022058178.1 or NQ536_RS01710 [WP_044998097.1]. Rhea 23539; KEGG R00959.
- D-glucose-6-phosphate <=> beta-D-fructofuranose 6-phosphate in the system. phosphohexose isomerase;phosphoglucose isomerase;glucose-6-phosphate isomerase;Glucose-6-phosphate isomerase;glucose 6-phosphate isomerase (EC 5.3.1.9), encoded by NQ536_RS00495 [WP_004852292.1]. Rhea 11819; KEGG R00771.